Lreu_merged (Lactobacillus_reuteri_MM41A_GEM): Sterol Biosynthesis
Organism: Limosilactobacillus reuteri
4 reactions and 4 genes.
The model file names no subsystems; reactions are grouped by the subsystem or pathway that their identifiers have in BiGG, VMH, KEGG or MetaCyc, so a group may be only a fragment of its pathway.

reaction | equation | compartment | EC | gene rule | PMID
Hydroxymethylglutaryl CoA reductase | CoA + R Mevalonate + 2 NADP+ ⇌ 2 H+ + Hydroxymethylglutaryl CoA + 2 NADPH | cytosol | 1.1.1.34 | MBLCLPDI_00223 | -
Mevalonate kinase  atp | ATP + R Mevalonate → R 5 Phosphomevalonate + ADP + H+ | cytosol | 2.7.1.36 | MBLCLPDI_01002 | -
phosphomevalonate kinase | R 5 Phosphomevalonate + ATP → R 5 Diphosphomevalonate + ADP | cytosol | 2.7.4.2 | MBLCLPDI_01000 | -
Diphosphomevalonate decarboxylase | R 5 Diphosphomevalonate + ATP → ADP + CO2 + Isopentenyl diphosphate + Phosphate | cytosol | 4.1.1.33 | MBLCLPDI_01001 | -

Genes: MBLCLPDI_01001, MBLCLPDI_00223, MBLCLPDI_01002, MBLCLPDI_01000